Glycolysis / Gluconeogenesis in Micromonospora maris AB-18-032
Subsystem of KBase model GCF_000204155.1, a genome-scale metabolic model of Micromonospora maris AB-18-032. It holds 16 reactions and 34 genes.
The model file names no subsystems; reactions are grouped by the subsystem or pathway that their identifiers have in BiGG, VMH, KEGG or MetaCyc, so a group may be only a fragment of its pathway.

- ATP + Pyruvate ⇌ ADP + Phosphoenolpyruvate + H+ in the cytosol. ATP:pyruvate 2-O-phosphotransferase (EC 2.7.1.40), encoded by VAB18032_RS21440.
- 2-Phospho-D-glycerate ⇌ H2O + Phosphoenolpyruvate in the cytosol. 2-phospho-D-glycerate hydro-lyase (phosphoenolpyruvate-forming) (EC 4.2.1.11), encoded by VAB18032_RS04620.
- NAD + Phosphate + Glyceraldehyde3-phosphate ⇌ NADH + H+ + 1,3-Bisphospho-D-glycerate in the cytosol. D-Glyceraldehyde-3-phosphate:NAD+ oxidoreductase(phosphorylating) (EC 1.2.1.12, 1.2.1.59), encoded by VAB18032_RS21135.
- ATP + 3-Phosphoglycerate ⇌ ADP + 1,3-Bisphospho-D-glycerate in the cytosol. ATP:3-phospho-D-glycerate 1-phosphotransferase (EC 2.7.2.3), encoded by VAB18032_RS21130.
- Oxaloacetate + GTP → CO2 + GDP + Phosphoenolpyruvate in the cytosol. GTP:oxaloacetate carboxy-lyase (adding GTP;phosphoenolpyruvate-forming) (EC 4.1.1.32), encoded by VAB18032_RS04420.
- Glyceraldehyde3-phosphate ⇌ Glycerone-phosphate in the cytosol. D-glyceraldehyde-3-phosphate aldose-ketose-isomerase (EC 5.3.1.1), encoded by VAB18032_RS21125.
- 2-Phospho-D-glycerate ⇌ 3-Phosphoglycerate in the cytosol. 2-Phospho-D-glycerate 2,3-phosphomutase (EC 5.4.2.1, 5.4.2.11, 5.4.2.12), encoded by VAB18032_RS18175 and VAB18032_RS26960.
- NAD + Ethanol ⇌ NADH + H+ + Acetaldehyde in the cytosol. Ethanol:NAD+ oxidoreductase (EC 1.1.1.1, 1.1.1.71), encoded by VAB18032_RS08830 and VAB18032_RS12705 and VAB18032_RS16835 and VAB18032_RS24995 and VAB18032_RS12995 and VAB18032_RS09130.
- H2O + NAD + Acetaldehyde → NADH + Acetate + 2 H+ in the cytosol. Acetaldehyde:NAD+ oxidoreductase (EC 1.2.1.3, 1.2.1.5), encoded by VAB18032_RS20020 and VAB18032_RS09755 and VAB18032_RS02435 and VAB18032_RS02580 and VAB18032_RS05075 and VAB18032_RS15880 and VAB18032_RS04175 and VAB18032_RS04180.
- ATP + CoA + Acetate ⇌ PPi + AMP + Acetyl-CoA + H+ in the cytosol. Acetate:CoA ligase (AMP-forming) (EC 6.2.1.1), encoded by VAB18032_RS01760.
- Acetyl-CoA + Dihydrolipoamide ⇌ CoA + S-Acetyldihydrolipoamide in the cytosol. acetyl-CoA:enzyme N6-(dihydrolipoyl)lysine S-acetyltransferase (EC 2.3.1.12), encoded by VAB18032_RS00540 and VAB18032_RS11775.
- Lipoamide + 2-Hydroxyethyl-ThPP ⇌ TPP + S-Acetyldihydrolipoamide in the cytosol. 2-(alpha-Hydroxyethyl)thiamine diphosphate:lipoamide (EC 1.2.4.1), encoded by (VAB18032_RS06565 and VAB18032_RS22710) or (VAB18032_RS00550 and VAB18032_RS00545).
- Pyruvate + TPP + H+ → CO2 + 2-Hydroxyethyl-ThPP in the cytosol. pyruvate:thiamin diphosphate acetaldehydetransferase (decarboxylating) (EC 1.2.4.1, 2.2.1.6, 4.1.1.1), encoded by (VAB18032_RS06650 and VAB18032_RS06655) or (VAB18032_RS06565 and VAB18032_RS22710) or (VAB18032_RS00550 and VAB18032_RS00545).
- Glucose-1-phosphate ⇌ D-glucose-6-phosphate in the cytosol. alpha-D-Glucose 1-phosphate 1,6-phosphomutase (EC 5.4.2.2, 5.4.2.5), encoded by VAB18032_RS09405.
- D-glucose-6-phosphate ⇌ beta-D-Glucose 6-phosphate in the cytosol. alpha-D-Glucose 6-phosphate ketol-isomerase (EC 5.1.3.15, 5.3.1.9), encoded by VAB18032_RS21095 and VAB18032_RS19300.
- beta-D-Glucose 6-phosphate ⇌ D-fructose-6-phosphate in the cytosol. beta-D-Glucose 6-phosphate ketol-isomerase (EC 5.3.1.9), encoded by VAB18032_RS21095 and VAB18032_RS19300.